One subsystem of AGORA2 Pseudomonas aeruginosa 39016, a genome-scale metabolic model of Pseudomonas aeruginosa 39016, version 2.01: 3 reactions and 10 genes.
Reactions are grouped by the subsystem they have in other AGORA2 strains.

1. Glycodeoxycholate hydrolysis by bile salt hydrolase (EC 3.5.1.24), periplasmatic
   Glycodeoxycholic Acid + Water -> deoxycholic acid + Glycine + proton  (periplasm)

2. rxn03289
   3alpha,7alpha,12alpha,24-Tetrahydroxy-5beta-cholestanoyl-CoA + Nicotinamide adenine dinucleotide <-> 3alpha,7alpha,12alpha-trihydroxy-24-oxo-5beta-cholestan-26-oyl-CoA(4-) + proton + Nicotinamide adenine dinucleotide - reduced  (cytoplasm)
   Genes: PA39016_RS09380 or PA39016_RS08810 or PA39016_RS17715 or PA39016_RS14230 or PA39016_RS30960 or WP_023098870.1 or WP_003087514.1 or WP_003092188.1 or WP_003087748.1 or PA39016_RS29940

3. Taurodeoxycholate hydrolysis by bile salt hydrolase (EC 3.5.1.24), periplasmatic
   Water + Taurodeoxycholic acid -> deoxycholic acid + Taurine  (periplasm)

Genes: PA39016_RS09380, PA39016_RS08810, PA39016_RS17715, PA39016_RS14230, PA39016_RS30960, WP_023098870.1, WP_003087514.1, WP_003092188.1, WP_003087748.1, PA39016_RS29940

Subsystem: Bile acid metabolism